One subsystem of KBase model GCF_000283575.1, a genome-scale metabolic model of Oscillibacter valericigenes Sjm18-20: 53 reactions and 40 genes.
The model file names no subsystems; reactions are grouped by the subsystem or pathway that their identifiers have in BiGG, VMH, KEGG or MetaCyc, so a group may be only a fragment of its pathway.

- ATP + CMP + H+ <=> ADP + CDP in the cytosol. ATP:CMP phosphotransferase (EC 2.7.4.14, 2.7.4.25), encoded by OBV_RS10860 and OBV_RS16070 and OBV_RS07960 and OBV_RS16830. KEGG R00512.
- ATP + H+ + dCMP <=> ADP + dCDP in the cytosol. ATP:dCMP phosphotransferase (EC 2.7.4.14, 2.7.4.25), encoded by OBV_RS10860 and OBV_RS16070 and OBV_RS07960 and OBV_RS16830. KEGG R01665.
- dCTP + Cytidine <=> CMP + H+ + dCDP in the cytosol. dCTP:cytidine 5'-phosphotransferase (EC 2.7.1.48), encoded by OBV_RS06165. KEGG R02371.
- Uridine + dCTP <=> H+ + UMP + dCDP in the cytosol. dCTP:uridine 5'-phosphotransferase (EC 2.7.1.48), encoded by OBV_RS06165. KEGG R02327.
- dATP + Uridine <=> H+ + UMP + dADP in the cytosol. dATP:uridine 5'-phosphotransferase (EC 2.7.1.48), encoded by OBV_RS06165. KEGG R01549.
- Uridine + TTP <=> H+ + UMP + dTDP in the cytosol. dTTP:uridine 5'-phosphotransferase (EC 2.7.1.48), encoded by OBV_RS06165. KEGG R02097.
- H2O + UMP => Phosphate + Uridine in the cytosol. Uridine 5'-monophosphate phosphohydrolase (EC 3.1.3.5), encoded by OBV_RS12405. KEGG R00963.
- UTP + Uridine <=> UDP + H+ + UMP in the cytosol. UTP:uridine 5'-phosphotransferase (EC 2.7.1.48), encoded by OBV_RS06165. KEGG R00967.
- dGTP + Uridine <=> H+ + UMP + dGDP in the cytosol. dGTP:uridine 5'-phosphotransferase (EC 2.7.1.48), encoded by OBV_RS06165. KEGG R01880.
- GTP + Uridine <=> GDP + H+ + UMP in the cytosol. GTP:uridine 5'-phosphotransferase (EC 2.7.1.48), encoded by OBV_RS06165 or OBV_RS01240. KEGG R00968.
- ATP + Uridine <=> ADP + H+ + UMP in the cytosol. ATP:uridine 5'-phosphotransferase (EC 2.7.1.48), encoded by OBV_RS06165 or OBV_RS01240. KEGG R00964.
- Uridine + dUTP <=> H+ + UMP + dUDP in the cytosol. dUTP:uridine 5'-phosphotransferase (EC 2.7.1.48), encoded by OBV_RS06165. KEGG R02332.
- ITP + Uridine <=> H+ + IDP + UMP in the cytosol. ITP:uridine 5'-phosphotransferase (EC 2.7.1.48), encoded by OBV_RS06165 or OBV_RS01240. KEGG R00970.
- ITP + Cytidine <=> CMP + H+ + IDP in the cytosol. ITP:cytidine 5'-phosphotransferase (EC 2.7.1.48), encoded by OBV_RS10860 and OBV_RS16070 and OBV_RS07960 and OBV_RS16830. KEGG R00962.
- ATP + H+ + UMP => ADP + UDP in the cytosol. ATP:UMP phosphotransferase (EC 2.7.4.14, 2.7.4.22, 2.7.4.4), no gene assigned. KEGG R00158.
- dUTP + Cytidine <=> CMP + H+ + dUDP in the cytosol. dUTP:cytidine 5'-phosphotransferase (EC 2.7.1.48), encoded by OBV_RS06165. KEGG R02372.
- dGTP + Cytidine <=> CMP + H+ + dGDP in the cytosol. dGTP:cytidine 5'-phosphotransferase (EC 2.7.1.48), encoded by OBV_RS06165. KEGG R02091.
- Phosphate + Uridine <=> Uracil + Ribose 1-phosphate in the cytosol. Uridine:phosphate alpha-D-ribosyltransferase (EC 2.4.2.2, 2.4.2.3), encoded by OBV_RS03035. KEGG R01876.
- Uracil + ribose-5-phosphate => H2O + Pseudouridine 5'-phosphate in the cytosol. uracil hydro-lyase (adding D-ribose 5-phosphate;pseudouridine-5'-phosphate-forming) (EC 3.2.-.-, 4.2.1.70), encoded by (OBV_RS18535 and OBV_RS09695) or (OBV_RS09585 and OBV_RS09910 and OBV_RS21175 and OBV_RS13630 and OBV_RS10875). KEGG R01055.
- Uracil + PRPP => PPi + H+ + UMP in the cytosol. UMP:diphosphate phospho-alpha-D-ribosyltransferase (EC 2.4.2.9), encoded by OBV_RS13660. KEGG R00966.
- Phosphate + Deoxyuridine <=> Uracil + deoxyribose-1-phosphate in the cytosol. deoxyuridine:orthophosphate 2-deoxy-D-ribosyltransferase (EC 2.4.2.1, 2.4.2.23, 2.4.2.3), encoded by OBV_RS16430 and OBV_RS16525 and OBV_RS17310. KEGG R02484.
- TTP + Cytidine <=> CMP + H+ + dTDP in the cytosol. dTTP:cytidine 5'-phosphotransferase (EC 2.7.1.48), encoded by OBV_RS06165. KEGG R02096.
- dATP + Cytidine <=> CMP + H+ + dADP in the cytosol. dATP:cytidine 5'-phosphotransferase (EC 2.7.1.48), encoded by OBV_RS06165. KEGG R01548.
- H2O + dCMP => Phosphate + Deoxycytidine in the cytosol. 2'-Deoxycytidine 5'-monophosphate phosphohydrolase (EC 3.1.3.-, 3.1.3.5), encoded by OBV_RS12405. KEGG R01664.
- H2O + H+ + Deoxycytidine => NH3 + Deoxyuridine in the cytosol. Deoxycytidine aminohydrolase (EC 3.5.4.14, 3.5.4.5), encoded by OBV_RS02740. KEGG R02485.
- ATP + Deoxyuridine <=> ADP + H+ + dUMP in the cytosol. ATP:deoxyuridine 5'-phosphotransferase (EC 2.7.1.21), encoded by OBV_RS17085. KEGG R02099.
- H2O + dUMP => Phosphate + Deoxyuridine in the cytosol. 2'-Deoxyuridine 5'-monophosphate phosphohydrolase (EC 3.1.3.5), encoded by OBV_RS12405. KEGG R02102.
- 5-10-Methylenetetrahydrofolate + dUMP => dTMP + Dihydrofolate in the cytosol. 5,10-Methylenetetrahydrofolate:dUMP C-methyltransferase (EC 2.1.1.45), encoded by OBV_RS06260. KEGG R02101.
- H2O + dTMP => Phosphate + Thymidine in the cytosol. Thymidylate 5'-phosphohydrolase (EC 3.1.3.35, 3.1.3.5), encoded by OBV_RS12405. KEGG R01569.
- ATP + Thymidine <=> ADP + H+ + dTMP in the cytosol. ATP:thymidine 5'-phosphotransferase (EC 2.7.1.21), encoded by OBV_RS17085. KEGG R01567.
- ATP + H+ + dTMP => ADP + dTDP in the cytosol. ATP:dTMP phosphotransferase (EC 2.7.4.12, 2.7.4.13, 2.7.4.9), no gene assigned. KEGG R02094.
- H2O + H+ + dCMP => NH3 + dUMP in the cytosol. dCMP aminohydrolase (EC 3.5.4.12), encoded by OBV_RS16410. KEGG R01663.
- PRPP + Orotate => PPi + H+ + Orotidylic acid in the cytosol. Orotidine-5'-phosphate:diphosphate phospho-alpha-D-ribosyl-transferase (EC 2.4.2.10), encoded by OBV_RS02975. KEGG R01870.
- H+ + Orotidylic acid => CO2 + UMP in the cytosol. orotidine-5'-phosphate carboxy-lyase (UMP-forming) (EC 4.1.1.23), encoded by OBV_RS02980. KEGG R00965.
- H2O + S-Dihydroorotate <=> H+ + N-Carbamoyl-L-aspartate in the cytosol. (S)-Dihydroorotate amidohydrolase (EC 3.5.2.3), encoded by OBV_RS02995. KEGG R01993.
- H2O + 2',3'-Cyclic CMP => H+ + 3'-CMP in the cytosol. 2',3'-Cyclic CMP 3'-nucleotidohydrolase (EC 3.1.4.16), encoded by OBV_RS18630. KEGG R03929.
- H2O + CMP => Phosphate + Cytidine in the cytosol. Cytidine-5'-monophosphate phosphohydrolase (EC 3.1.3.5, 3.1.3.91), encoded by OBV_RS12405. KEGG R00511.
- GTP + Cytidine <=> GDP + CMP + H+ in the cytosol. GTP:cytidine 5'-phosphotransferase (EC 2.7.1.-, 2.7.1.48), encoded by OBV_RS06165 or OBV_RS01240. KEGG R00517.
- ATP + Cytidine <=> ADP + CMP + H+ in the cytosol. ATP:cytidine 5'-phosphotransferase (EC 2.7.1.-, 2.7.1.213, 2.7.1.48), encoded by OBV_RS06165 or OBV_RS01240. KEGG R00513.
- UTP + Cytidine <=> UDP + CMP + H+ in the cytosol. UTP:cytidine 5'-phosphotransferase (EC 2.7.1.48), encoded by OBV_RS06165 or OBV_RS01240. KEGG R00516.
- H2O + H+ + Cytidine => NH3 + Uridine in the cytosol. Cytidine aminohydrolase (EC 3.5.4.5), encoded by OBV_RS02740. KEGG R01878.
- H2O + 2',3'-Cyclic UMP => H+ + 3'-UMP in the cytosol. 2',3'-Cyclic UMP 3'-nucleotidohydrolase (EC 3.1.4.16), encoded by OBV_RS18630. KEGG R03538.
- H2O + UppppU => UTP + H+ + UMP in the cytosol. P1,P4-bis(5'-uridyl)-tetraphosphate uridylohydrolase (EC 3.6.1.17), encoded by OBV_RS12255. KEGG R00969.
- H2O + ATP + L-Glutamine + UTP => ADP + Phosphate + L-Glutamate + CTP + 2 H+ in the cytosol. UTP:L-glutamine amido-ligase (ADP-forming) (EC 6.3.4.2), encoded by OBV_RS00615. KEGG R00573.
- CTP + trdrd => H2O + dCTP + trdox in the cytosol. 2'-Deoxyuridine 5'-triphosphate:oxydized-thioredoxin 2'-oxidoreductase (EC 1.17.4.2), encoded by OBV_RS04775 and OBV_RS04825 and OBV_RS10010. KEGG R02022.
- NADPH + H+ + trdox <=> NADP + trdrd in the cytosol. NADPH:oxidized-thioredoxin oxidoreductase (EC 1.6.4.5, 1.8.1.9), encoded by OBV_RS02885 and OBV_RS18745. KEGG R02016.
- UTP + trdrd => H2O + dUTP + trdox in the cytosol. 2'-Deoxyuridine 5'-triphosphate:oxydized-thioredoxin 2'-oxidoreductase (EC 1.17.4.2), encoded by OBV_RS04775 and OBV_RS04825 and OBV_RS10010. KEGG R02023.
- H2O + dUTP => PPi + 2 H+ + dUMP in the cytosol. dUTP nucleotidohydrolase (EC 3.6.1.19, 3.6.1.23), encoded by OBV_RS21315. KEGG R02100.
- ATP + NH3 + UTP <=> ADP + Phosphate + CTP + 2 H+ in the cytosol. UTP:ammonia ligase(ADP-forming) (EC 6.3.4.2), encoded by OBV_RS00615. KEGG R00571.
- H2O + 2 ATP + L-Glutamine + H2CO3 => 2 ADP + Phosphate + L-Glutamate + 2 H+ + Carbamoylphosphate in the cytosol. hydrogen-carbonate:L-glutamine amido-ligase (ADP-forming, carbamate-phosphorylating) (EC 6.3.5.5), encoded by OBV_RS21080 and OBV_RS21085. KEGG R00575.
- L-Aspartate + Carbamoylphosphate => Phosphate + H+ + N-Carbamoyl-L-aspartate in the cytosol. Carbamoyl-phosphate:L-aspartate carbamoyltransferase (EC 2.1.3.2), encoded by OBV_RS02970 or OBV_RS02965. KEGG R01397.
- H2O + Hydrouracil => H+ + 3-Ureidopropanoate in the cytosol. 5,6-Dihydrouracil amidohydrolase (EC 3.5.2.2), encoded by OBV_RS12400. KEGG R02269.
- H2O + Dihydrothymine => H+ + 3-Ureidoisobutyrate in the cytosol. 5,6-Dihydrothymine amidohydrolase (EC 3.5.2.2), encoded by OBV_RS12400. KEGG R03055.

Genes: OBV_RS10860, OBV_RS16070, OBV_RS07960, OBV_RS16830, OBV_RS06165, OBV_RS12405, OBV_RS04775, OBV_RS04825, OBV_RS10010, OBV_RS02980, OBV_RS16410, OBV_RS02975, OBV_RS02995, OBV_RS01240, OBV_RS18630, OBV_RS17085, OBV_RS18535, OBV_RS09695, OBV_RS09585, OBV_RS09910, OBV_RS21175, OBV_RS13630, OBV_RS10875, OBV_RS13660, OBV_RS00615, OBV_RS02970, OBV_RS02965, OBV_RS12255, OBV_RS21080, OBV_RS21085, OBV_RS03035, OBV_RS02740, OBV_RS12400, OBV_RS16430, OBV_RS16525, OBV_RS17310, OBV_RS21315, OBV_RS02885, OBV_RS18745, OBV_RS06260

Subsystem: Pyrimidine metabolism